One subsystem of filtered-Reactions.tbl (DriesClose/Validation-PaRMMoSaHN), a genome-scale metabolic model of an organism or community that the file does not name: 8 reactions and 4 genes.

1. (S)-malate hydro-lyase (fumarate-forming), EC 4.2.1.2
   L-Malate <-> H2O + Fumarate  (cytosol)
   Genes: HFBJIN_12180 or HFBJIN_16740 or HFBJIN_16900

2. citrate hydroxymutase, EC 4.2.1.3, 4.2.1.4
   Citrate <-> Isocitrate  (cytosol)
   Genes: HFBJIN_00395

3. isocitrate hydro-lyase (cis-aconitate-forming), EC 4.2.1.3, 4.2.1.4
   Isocitrate <-> H2O + cis-Aconitate  (cytosol)
   Genes: HFBJIN_00395

4. citrate hydro-lyase (cis-aconitate-forming), EC 4.2.1.3, 4.2.1.4
   Citrate <-> H2O + cis-Aconitate  (cytosol)
   Genes: HFBJIN_00395

5. isocitrate hydro-lyase (cis-aconitate-forming), EC 4.2.1.3, 4.2.1.4
   D-threo-Isocitric acid <-> H2O + cis-Aconitate  (cytosol)
   Genes: HFBJIN_00395

6. isocitrate hydro-lyase (cis-aconitate-forming), EC 4.2.1.3, 4.2.1.4
   D-erythro-Isocitric acid <-> H2O + cis-Aconitate  (cytosol)
   Genes: HFBJIN_00395

7. citrate hydroxymutase, EC 4.2.1.3, 4.2.1.4
   Citrate <-> D-threo-Isocitric acid  (cytosol)
   Genes: HFBJIN_00395

8. citrate hydroxymutase, EC 4.2.1.3, 4.2.1.4
   Citrate <-> D-erythro-Isocitric acid  (cytosol)
   Genes: HFBJIN_00395

Subsystem: TCA cycle VII (acetate-producers)